Glycolysis/gluconeogenesis in Staphylococcus aureus subsp aureus TW20
Subsystem of AGORA2 Staphylococcus aureus subsp aureus TW20, a genome-scale metabolic model of Staphylococcus aureus subsp aureus TW20, version 2.01. It holds 33 reactions and 34 genes.

1. 6-phospho-beta-glucosidase, EC 3.2.1.86
   H2O + Salicin 6-phosphate => 2-(Hydroxymethyl)phenol + D-Glucose 6-phosphate  (cytosol)
   Genes: SATW20_RS01405

2. alpha-D-Glucose 6-phosphate ketol-isomerase, EC 5.3.1.9
   D-Glucose 6-phosphate <=> beta-D-glucose 6-phosphate  (cytosol)
   Genes: SATW20_RS05160

3. beta-D-Glucose 6-phosphate ketol-isomerase, EC 5.3.1.9
   beta-D-glucose 6-phosphate <=> D-Fructose 6-phosphate  (cytosol)
   Genes: SATW20_RS05160

4. Phosphofructokinase, EC 2.7.1.11
   ATP + D-Fructose 6-phosphate => ADP + D-Fructose 1,6-bisphosphate + H+  (cytosol)
   Genes: 663951.4.1811_22.peg

5. Fructose-Bisphosphate Aldolase, EC 4.1.2.13
   D-Fructose 1,6-bisphosphate <=> Dihydroxyacetone phosphate + Glyceraldehyde 3-phosphate  (cytosol)
   Genes: 663951.4.2399_5.peg or 663951.4.2924_4.peg

6. Triose-Phosphate Isomerase, EC 5.3.1.1
   Dihydroxyacetone phosphate <=> Glyceraldehyde 3-phosphate  (cytosol)
   Genes: 663951.4.895_45.peg

7. Glyceraldehyde-3-Phosphate Dehydrogenase, EC 1.2.1.12, 1.2.1.59
   Glyceraldehyde 3-phosphate + NAD+ + phosphate <=> 3-Phospho-D-glyceroyl phosphate + H+ + NADH  (cytosol)

8. Acylphosphatase, EC 3.6.1.7
   3-Phospho-D-glyceroyl phosphate + H2O => 3-Phospho-D-glycerate + H+ + phosphate  (cytosol)
   Genes: SATW20_RS07545

9. Phosphoglycerate Kinase, EC 2.7.2.3
   3-Phospho-D-glycerate + ATP <=> 3-Phospho-D-glyceroyl phosphate + ADP  (cytosol)
   Genes: 663951.4.894_30.peg

10. D-Glyceraldehyde-3-phosphate:NADP+ oxidoreductase(phosphorylating), EC 1.2.1.13, 1.2.1.59
   Glyceraldehyde 3-phosphate + NADP+ + phosphate <=> 3-Phospho-D-glyceroyl phosphate + H+ + NADPH  (cytosol)
   Genes: 663951.4.1798_15.peg or 663951.4.2052_12.peg

11. Phosphoglycerate Mutase, EC 5.4.2.1, 5.4.2.11, 5.4.2.12
   D-Glycerate 2-phosphate <=> 3-Phospho-D-glycerate  (cytosol)
   Genes: 663951.4.2706_33.peg or 663951.4.896_34.peg

12. Fructose-Bisphosphatase, EC 3.1.3.11
   D-Fructose 1,6-bisphosphate + H2O => D-Fructose 6-phosphate + phosphate  (cytosol)
   Genes: 663951.4.2809_9.peg

13. Glucose-6-Phosphate Isomerase, EC 5.3.1.9
   D-Glucose 6-phosphate <=> D-Fructose 6-phosphate  (cytosol)
   Genes: 663951.4.1021_27.peg

14. Phosphoglucomutase, EC 5.4.2.2, 5.4.2.5, 5.4.2.8
   D-Glucose 1-phosphate <=> D-Glucose 6-phosphate  (cytosol)

15. Salicin 6 phosphate glucohydrolase, EC 3.2.1.86
   H2O + Salicin 6-phosphate => 2-(Hydroxymethyl)phenol + beta-D-glucose 6-phosphate  (cytosol)
   Genes: SATW20_RS01405

16. Arbutin 6-phosphate glucohydrolase, EC 3.2.1.86
   Arbutin 6-phosphate + H2O => D-Glucose 6-phosphate + Hydroquinone  (cytosol)
   Genes: SATW20_RS01405

17. Arbutin 6-phosphate glucohydrolase, EC 3.2.1.86
   Arbutin 6-phosphate + H2O => beta-D-glucose 6-phosphate + Hydroquinone  (cytosol)
   Genes: SATW20_RS01405

18. alcohol dehydrogenase (ethanol), EC 1.1.1.1, 1.1.1.71
   Ethanol + NAD+ <=> Acetaldehyde + H+ + NADH  (cytosol)
   Genes: SATW20_RS00820 or SATW20_RS15565 or SATW20_RS03645

19. Aldehyde Dehydrogenase (Acetaldehyde, NAD), EC 1.2.1.3, 1.2.1.5
   Acetaldehyde + H2O + NAD+ => Acetate + 2 H+ + NADH  (cytosol)
   Genes: SATW20_RS12340 or SATW20_RS10570

20. Acetyl Coenzyme A Synthetase, EC 6.2.1.1
   Acetate + ATP + CoA => Acetyl-CoA + AMP + Diphosphate  (cytosol)
   Genes: SATW20_RS09310

21. pyruvate dehydrogenase (dihydrolipoamide) reversible, EC 2.3.1.12
   S-Acetyldihydrolipoamide + CoA <=> Acetyl-CoA + dihydrolipoamide  (cytosol)
   Genes: SATW20_RS05850

22. pyruvate dehydrogenase (dihydrolipoamide dehydrogenase), EC 1.8.1.4
   dihydrolipoamide + NAD+ => H+ + lipoamide + NADH  (cytosol)
   Genes: SATW20_RS08180 or SATW20_RS05855 or SATW20_RS03535

23. Thiamin diphosphate carboxylase
   Acetaldehyde + Thiamine diphosphate <=> Hydroxy ethyl Thiamin diphosphate  (cytosol)
   Genes: SATW20_RS01015

24. aldehyde dehydrogenase D glyceraldehyde NAD
   D-Glyceraldehyde + H2O + NAD+ => D-glycerate + 2 H+ + NADH  (cytosol)
   Genes: SATW20_RS12340 or SATW20_RS10570

25. 6-phospho-beta-glucosidase, EC 3.2.1.86
   6-Phospho-beta-D-glucosyl-(1,4)-D-glucose + H2O => D-Glucose 6-phosphate + D-glucose  (cytosol)
   Genes: SATW20_RS01405

26. aldose 1-epimerase (glucose), reversible, EC 5.1.3.3
   beta D-glucose <=> D-glucose  (cytosol)
   Genes: SATW20_RS13540

27. Hexokinase (D-Glucose:ATP), EC 2.7.1.1, 2.7.1.2
   ATP + D-glucose => ADP + D-Glucose 6-phosphate + H+  (cytosol)
   Genes: SATW20_RS08325

28. Enolase, EC 4.2.1.11
   D-Glycerate 2-phosphate <=> H2O + Phosphoenolpyruvate  (cytosol)
   Genes: 663951.4.897_3.peg

29. Pyruvate Kinase, EC 2.7.1.40
   ADP + H+ + Phosphoenolpyruvate => ATP + Pyruvate  (cytosol)
   Genes: 663951.4.1810_36.peg

30. L-Lactate Dehydrogenase, EC 1.1.1.27
   L-lactate + NAD+ <=> H+ + NADH + Pyruvate  (cytosol)
   Genes: SATW20_RS01260 or SATW20_RS15055

31. fructose-1-phosphate kinase, EC 2.7.1.56
   ATP + D-Fructose 1-phosphate => ADP + D-Fructose 1,6-bisphosphate + H+  (cytosol)
   Genes: SATW20_RS04125 and SATW20_RS12770

32. ATPD-glucose 6-phosphotransferase, EC 2.7.1.1
   ATP + beta D-glucose => ADP + beta-D-glucose 6-phosphate + H+  (cytosol)
   Genes: SATW20_RS08325

33. Phosphofructokinase, EC 2.7.1.11
   ATP + D-Tagatose 6-phosphate => ADP + H+ + D-Tagatose 1,6-biphosphate  (cytosol)
   Genes: (SATW20_RS04125 and SATW20_RS12770) or SATW20_RS09115

Genes: SATW20_RS01405, SATW20_RS09310, SATW20_RS07545, SATW20_RS00820, SATW20_RS15565, SATW20_RS03645, SATW20_RS12340, SATW20_RS10570, 663951.4.897_3.peg, 663951.4.2399_5.peg, 663951.4.2924_4.peg, 663951.4.2809_9.peg, SATW20_RS04125, SATW20_RS12770, SATW20_RS05160, SATW20_RS13540, 663951.4.1798_15.peg, 663951.4.2052_12.peg, SATW20_RS08325, SATW20_RS01260, SATW20_RS15055, SATW20_RS05850, SATW20_RS08180, SATW20_RS05855, SATW20_RS03535, 663951.4.1811_22.peg, SATW20_RS09115, 663951.4.1021_27.peg, 663951.4.894_30.peg, 663951.4.2706_33.peg, 663951.4.896_34.peg, 663951.4.1810_36.peg, SATW20_RS01015, 663951.4.895_45.peg